One subsystem of AGORA2 Escherichia coli O26 H11 str CVM10026, a genome-scale metabolic model of Escherichia coli O26 H11 str CVM10026, version 2.01: 29 reactions and 28 genes.

- 2 isobutyryl-CoA(4-) + O2 -> 2 2-Methylprop-2-enoyl-CoA + 2 H2O in the cytosol. acyl-CoA dehydrogenase (Isobutiryl-CoA) (EC 1.3.8.1), encoded by BC59_RS25035.
- (R)-2,3-Dihydroxy-3-methylbutanoate -> 3-methyl-2-oxobutanoate + H2O in the cytosol. dihydroxy-acid dehydratase (2,3-dihydroxy-3-methylbutanoate) (EC 4.2.1.9), encoded by 1165951.3.517.peg.
- 3-Carboxy-3-hydroxy-4-methylpentanoate + CoA + H+ <-> 3-methyl-2-oxobutanoate + Acetyl-CoA + H2O in the cytosol. 3-methyl-2-oxobutanoate synthase (EC 2.3.3.13, 4.1.3.12), encoded by 1165951.3.28.peg.
- 2-Oxoglutarate + L-valine <-> 3-methyl-2-oxobutanoate + L-glutamate in the cytosol. Valine Transaminase (EC 2.6.1.42, 2.6.1.6), encoded by 1165951.3.518_18.peg.
- Pyruvate + L-valine <-> 3-methyl-2-oxobutanoate + L-alanine in the cytosol. Valine-pyruvate aminotransferase, reversible (EC 2.6.1.66), encoded by 1165951.3.2205.peg.
- 2-Oxoglutarate + L-isoleucine <-> 3-methyl-2-oxopentanoate + L-glutamate in the cytosol. Isoleucine Transaminase (EC 2.6.1.42), encoded by 1165951.3.518_18.peg.
- 3-methyl-2-oxopentanoate + CoA + NAD+ -> 2-methylbutanoyl-CoA(4-) + CO2 + NADH in the cytosol. 2-oxoisovalerate dehydrogenase (acylating; 3-methyl-2-oxopentanoate) (EC 1.2.1.25), no gene assigned.
- 2 2-methylbutanoyl-CoA(4-) + O2 -> 2 2-methylcrotonoyl-CoA(4-) + 2 H2O in the cytosol. (S)-2-methylbutanoyl-CoA:oxygen 2,3-oxidoreductase (EC 1.3.8.1), encoded by BC59_RS25035.
- 2-Oxoglutarate + L-leucine <-> 4-methyl-2-oxopentanoate + L-glutamate in the cytosol. Leucine Transaminase (EC 2.6.1.42, 2.6.1.6, 2.6.1.67), encoded by 1165951.3.518_18.peg.
- 4-methyl-2-oxopentanoate + CoA + NAD+ <-> CO2 + Isovaleryl-CoA + NADH in the cytosol. 2-oxoisovalerate dehydrogenase (acylating; 4-methyl-2-oxopentaoate) (EC 1.2.1.25), no gene assigned.
- 3-hydroxy-2-methylpropanoate + NAD+ -> 2-methyl-3-oxopropanoate + H+ + NADH in the cytosol. 3 hydroxyisobutyrate dehydrogenase (EC 1.1.1.31), encoded by BC59_RS02365 or BC59_RS18495.
- D-erythro-3-Methylmalate + NAD+ -> 2-Oxobutanoate + CO2 + NADH in the cytosol. (2R,3S)-3-methylmalate:NAD+ oxidoreductase, encoded by 1165951.3.29.peg.
- 2-Oxobutanoate + Hydroxy ethyl Thiamin diphosphate <-> (S)-2-Aceto-2-hydroxybutanoate + Thiamine diphosphate in the cytosol. (S)-2-Aceto-2-hydroxybutanoate pyruvate-lyase (carboxylating) (EC 2.2.1.6), encoded by 1165951.3.22_7.peg or 1165951.3.23_6.peg or 1165951.3.519_7.peg or 1165951.3.5197_7.peg or 1165951.3.5198_6.peg or 1165951.3.520_6.peg.
- (S)-2-Aceto-2-hydroxybutanoate <-> (R)-3-Hydroxy-3-methyl-2-oxopentanoate in the cytosol. (S)-2-Aceto-2-hydroxybutanoate isomerase (EC 1.1.1.86, 5.4.99.3), encoded by BC59_RS02745.
- (R)-2,3-Dihydroxy-3-methylpentanoate + NADP+ <-> (R)-3-Hydroxy-3-methyl-2-oxopentanoate + H+ + NADPH in the cytosol. (R)-2,3-Dihydroxy-3-methylpentanoate:NADP+ oxidoreductase (EC 1.1.1.86), encoded by BC59_RS02745.
- (S)-2-Aceto-2-hydroxybutanoate + H+ + NADPH <-> (R)-2,3-Dihydroxy-3-methylpentanoate + NADP+ in the cytosol. ketol-acid reductoisomerase (2-Acetolactate) (EC 1.1.1.86), encoded by 1165951.3.514.peg.
- (R)-2,3-Dihydroxy-3-methylpentanoate -> 3-methyl-2-oxopentanoate + H2O in the cytosol. Dihydroxy-acid dehydratase (2,3-dihydroxy-3-methylpentanoate) (EC 4.2.1.9), encoded by 1165951.3.517.peg.
- H+ + Pyruvate + Thiamine diphosphate -> CO2 + Hydroxy ethyl Thiamin diphosphate in the cytosol. pyruvatethiamin diphosphate acetaldehydetransferase (EC 2.2.1.6), encoded by ((BC59_RS02775 or BC59_RS27660 or BC59_RS00115) and (BC59_RS02770 or BC59_RS27655 or BC59_RS00110)) or BC59_RS29655.
- (S)-2-Acetolactate + Thiamine diphosphate <-> Hydroxy ethyl Thiamin diphosphate + Pyruvate in the cytosol. 2-Acetolactate pyruvate-lyase (carboxylating) (EC 2.2.1.6), encoded by 1165951.3.22_7.peg or 1165951.3.23_6.peg or 1165951.3.519_7.peg or 1165951.3.5197_7.peg or 1165951.3.5198_6.peg or 1165951.3.520_6.peg.
- S-Acetyldihydrolipoamide + Thiamine diphosphate -> Hydroxy ethyl Thiamin diphosphate + lipoamide in the cytosol. Lipoamide synthase (EC 1.2.4.1), encoded by BC59_RS29655.
- 3-Carboxy-2-hydroxy-4-methylpentanoate + NAD+ <-> 3-Carboxy-4-methyl-2-oxopentanoate + H+ + NADH in the cytosol. 3-isopropylmalate dehydrogenase (EC 1.1.1.85), encoded by 1165951.3.29.peg.
- 3-Carboxy-4-methyl-2-oxopentanoate + H+ -> 4-methyl-2-oxopentanoate + CO2 in the cytosol. 2-Oxo-4-methyl-3-carboxypentanoate decarboxylation (EC 1.1.1.85), no gene assigned.
- 3-Carboxy-2-hydroxy-4-methylpentanoate <-> 2-Isopropylmaleate + H2O in the cytosol. 3-isopropylmalate dehydratase (EC 4.2.1.33), encoded by 1165951.3.30_15.peg or 1165951.3.31_16.peg.
- 2-Isopropylmaleate + H2O <-> 3-Carboxy-3-hydroxy-4-methylpentanoate in the cytosol. 2-isopropylmalate hydratase (EC 4.2.1.33), encoded by 1165951.3.30_15.peg or 1165951.3.31_16.peg.
- (R)-2,3-Dihydroxy-3-methylbutanoate + NADP+ <-> (S)-2-Acetolactate + H+ + NADPH in the cytosol. ketol-acid reductoisomerase (2,3-dihydroxy-3-methylbutanoate) (EC 1.1.1.86), encoded by 1165951.3.514.peg.
- (S)-2-Acetolactate <-> 2-Oxo-3-hydroxyisovalerate in the cytosol. (S)-2-Acetolactate isomerase (EC 5.4.99.3, 1.1.1.86), encoded by 1165951.3.514.peg.
- (R)-2,3-Dihydroxy-3-methylbutanoate + NADP+ <-> 2-Oxo-3-hydroxyisovalerate + H+ + NADPH in the cytosol. ketol-acid reductoisomerase (2,3-dihydroxy-3-methylbutanoate) (EC 1.1.1.86), encoded by 1165951.3.514.peg.
- 2-methylacetoacetyl-CoA(4-) + CoA -> Acetyl-CoA + Propanoyl-CoA in the cytosol. 2-Methylacetyl-CoA thiolase (EC 2.3.1.16), encoded by BC59_RS18500 or BC59_RS02370.
- H+ + (S)-methylmalonyl-CoA(5-) -> CO2 + Propanoyl-CoA in the cytosol. Methylmalonyl Coenzyme A Decarboxylase (EC 4.1.1.9), encoded by BC59_RS23840.

Subsystem: Valine, leucine, and isoleucine metabolism